Gut microbiome atlas model msp_1107: Porphyrin and chlorophyll metabolism
Organism: [Bacteroides] sp. CAG:1060 (metagenomic species pangenome msp_1107)
10 reactions.
The model file names no subsystems; reactions are grouped by the subsystem or pathway that their identifiers have in BiGG, VMH, KEGG or MetaCyc, so a group may be only a fragment of its pathway.

reaction | equation | compartment | EC | gene rule | PMID
5-Aminolevulinate hydro-lyase(adding 5-aminolevulinate and | 2 5-Aminolevulinate -> 2 H2O + H+ + Porphobilinogen | cytosol | 4.2.1.24 | - | -
Porphobilinogen ammonia-lyase (polymerizing) | H2O + 4 Porphobilinogen -> 4 NH3 + Hydroxymethylbilane | cytosol | 2.5.1.61, 4.3.1.8 | - | -
Hydroxymethylbilane hydro-lyase(cyclizing) | Hydroxymethylbilane <-> H2O + UroporphyrinogenIII | cytosol | 4.2.1.75 | - | -
Protoporphyrin ferro-lyase | Protoporphyrin + Fe2+ -> Heme + 2 H+ | cytosol | 4.99.1.1 | - | -
(S)-4-Amino-5-oxopentanoate 4,5-aminomutase | 5-Aminolevulinate <-> L-Glutamate1-semialdehyde | cytosol | 5.4.3.8 | - | -
L-glutamate-semialdehyde: NADP+ | NADPH + H+ + L-Glutamyl-tRNA-Glu <-> NADP + L-Glutamate1-semialdehyde + tRNA-Glu | cytosol | 1.2.1.70 | - | -
L-Glutamate:tRNA(Glu) ligase (AMP-forming) | ATP + L-Glutamate + H+ + tRNA-Glu -> PPi + AMP + L-Glutamyl-tRNA-Glu | cytosol | 6.1.1.17, 6.1.1.24 | - | -
Nicotinate-nucleotide:dimethylbenzimidazole | Nicotinate ribonucleotide + Dimethylbenzimidazole <-> H+ + Niacin + alpha-Ribazole 5'-phosphate | cytosol | 2.4.2.21 | - | -
Adenosylcobalamin 5'-phosphate synthase | alpha-Ribazole + Adenosylcobinamide-GDP <-> GMP + Calomide | cytosol | 2.7.8.26 | - | -
coproporphyrinogen-III:S-adenosyl-L-methionine | 2 S-Adenosyl-L-methionine + CoproporphyrinogenIII <-> 2 CO2 + 2 L-Methionine + ProtoporphyrinogenIX + 2 5'-Deoxyadenosine | cytosol | 1.3.99.22 | - | -